AGORA2 Streptococcus pneumoniae GA14688: Lysine metabolism
Organism: Streptococcus pneumoniae GA14688
8 reactions and 8 genes.

reaction | equation | compartment | EC | gene rule | PMID
4HTHDS: 4-hydroxy-tetrahydrodipicolinate synthase | L-Aspartate 4-semialdehyde + Pyruvate <=> 4-hydroxy-tetrahydrodipicolinate + H2O + H+ | cytosol | - | 760777.3.1706.peg or 760777.3.990.peg | -
4HTHDR: 4-hydroxy-tetrahydrodipicolinate reductase | 4-hydroxy-tetrahydrodipicolinate + H+ + NADH <=> H2O + NAD+ + 2,3,4,5-Tetrahydrodipicolinate | cytosol | - | 760777.3.1459.peg | -
26DAPLLATi: L,L-diaminopimelate aminotransferase (irreversible) | L-glutamate + H2O + H+ + 2,3,4,5-Tetrahydrodipicolinate => LL-2,6-Diaminoheptanedioate + 2-Oxoglutarate | cytosol | - | 760777.3.2048.peg | -
ACEDIPIT: Acetyl-L,L-diaminopimelate aminotransferase | 2-Oxoglutarate + N6-Acetyl-LL-2,6-diaminoheptanedioate <=> N Acetyl L 2 amino 6 oxopimelate + L-glutamate | cytosol | 2.6.1.- | 760777.3.2047.peg | -
L2A6OD2s: 2,3,4,5-Tetrahydrodipicolinate conversion to L-2-Amino-6-oxopimelate (spontaneous) | H2O + H+ + 2,3,4,5-Tetrahydrodipicolinate => L-2-Amino-6-oxopimelate | cytosol | - | - | -
DAPDAi: N-acetyl-L,L-diaminopimelate deacetylase irreversible | H2O + N6-Acetyl-LL-2,6-diaminoheptanedioate => LL-2,6-Diaminoheptanedioate + Acetate | cytosol | - | CN70_RS13445 | -
DAPDC: diaminopimelate decarboxylase | meso-2,6-Diaminoheptanedioate + H+ => CO2 + L-lysine | cytosol | 4.1.1.20 | CN70_RS12400 | -
LYSDC: lysine decarboxylase | H+ + L-lysine => 1,5-Diaminopentane + CO2 | cytosol | 4.1.1.18 | CN70_RS07630 | -

Genes: 760777.3.2048.peg, 760777.3.1459.peg, 760777.3.1706.peg, 760777.3.990.peg, 760777.3.2047.peg, CN70_RS13445, CN70_RS12400, CN70_RS07630